One subsystem of Microcystis_aeruginosa_SPC_777_net_KBase_model (jackmeersman/ComputationalBiologyResearch), a genome-scale metabolic model of Microcystis aeruginosa: 23 reactions and 40 genes.
The model file names no subsystems; reactions are grouped by the subsystem or pathway that their identifiers have in BiGG, VMH, KEGG or MetaCyc, so a group may be only a fragment of its pathway.

1. ATP oxaloacetate carboxy lyase transphosphorylatingphosphoenolpyruvate forming, EC 4.1.1.49
   ATP + Oxaloacetate => ADP + CO2 + Phosphoenolpyruvate  (cytosol_0)
   Genes: kb|g.32213.CDS.5037

2. ITP oxaloacetate carboxy lyase adding ITP phosphoenolpyruvate forming, EC 4.1.1.32
   Oxaloacetate + ITP <=> CO2 + Phosphoenolpyruvate + IDP  (cytosol_0)
   Genes: kb|g.32213.CDS.1871

3. ATP pyruvate 2 O phosphotransferase, EC 2.7.1.40
   ATP + Pyruvate <=> ADP + Phosphoenolpyruvate + H+  (cytosol_0)
   Genes: kb|g.32213.CDS.3056 or kb|g.32213.CDS.251

4. 2 phospho D glycerate hydro lyase phosphoenolpyruvate forming, EC 4.2.1.11
   2-Phospho-D-glycerate <=> H2O + Phosphoenolpyruvate  (cytosol_0)
   Genes: ((kb|g.32213.CDS.1664)) or ((kb|g.32213.CDS.5521))

5. GTP oxaloacetate carboxy lyase adding GTPphosphoenolpyruvate forming, EC 4.1.1.32
   Oxaloacetate + GTP => CO2 + GDP + Phosphoenolpyruvate  (cytosol_0)
   Genes: kb|g.32213.CDS.1871

6. (S)-Lactate:NAD+ oxidoreductase, EC 1.1.1.27
   NAD + L-Lactate <=> NADH + Pyruvate + H+  (cytosol_0)
   Genes: ((kb|g.32213.CDS.5562)) or ((kb|g.32213.CDS.5562))

7. pyruvate thiamin diphosphate acetaldehydetransferase decarboxylating, EC 1.2.4.1, 2.2.1.6, 4.1.1.1
   Pyruvate + TPP + H+ => CO2 + 2-Hydroxyethyl-ThPP  (cytosol_0)
   Genes: ((kb|g.32213.CDS.3156)) or ((kb|g.32213.CDS.4144) and (kb|g.32213.CDS.1063 or kb|g.32213.CDS.1804)) or ((kb|g.32213.CDS.248 or kb|g.32213.CDS.1962) and (kb|g.32213.CDS.2304 or kb|g.32213.CDS.4514)) or ((kb|g.32213.CDS.3156))

8. 2-(alpha-Hydroxyethyl)thiamine diphosphate:lipoamide, EC 1.2.4.1
   Lipoamide + 2-Hydroxyethyl-ThPP <=> TPP + S-Acetyldihydrolipoamide  (cytosol_0)
   Genes: (kb|g.32213.CDS.1962 or kb|g.32213.CDS.248) and (kb|g.32213.CDS.2304 or kb|g.32213.CDS.4514)

9. rxn00544, EC 4.1.1.1
   TPP + Acetaldehyde <=> 2-Hydroxyethyl-ThPP  (cytosol_0)
   Genes: ((kb|g.32213.CDS.3156)) or ((kb|g.32213.CDS.3156))

10. acetyl-CoA:enzyme N6-(dihydrolipoyl)lysine S-acetyltransferase, EC 2.3.1.12
   Acetyl-CoA + Dihydrolipoamide <=> CoA + S-Acetyldihydrolipoamide  (cytosol_0)
   Genes: kb|g.32213.CDS.1212 or kb|g.32213.CDS.709

11. ATP beta D glucose 6 phosphotransferase, EC 2.7.1.1, 2.7.1.2
   ATP + beta-D-Glucose <=> ADP + H+ + beta-D-Glucose 6-phosphate  (cytosol_0)
   Genes: kb|g.32213.CDS.4139 or kb|g.32213.CDS.4392 or kb|g.32213.CDS.2011

12. beta-D-Glucose 6-phosphate ketol-isomerase, EC 5.3.1.9
   beta-D-Glucose 6-phosphate <=> D-fructose-6-phosphate  (cytosol_0)
   Genes: kb|g.32213.CDS.58 or kb|g.32213.CDS.208

13. alpha-D-Glucose 6-phosphate ketol-isomerase, EC 5.1.3.15, 5.3.1.9
   D-glucose-6-phosphate <=> beta-D-Glucose 6-phosphate  (cytosol_0)
   Genes: kb|g.32213.CDS.208 or kb|g.32213.CDS.58

14. 2-Phospho-D-glycerate 2,3-phosphomutase, EC 5.4.2.1, 5.4.2.11, 5.4.2.12
   2-Phospho-D-glycerate <=> 3-Phosphoglycerate  (cytosol_0)
   Genes: ((kb|g.32213.CDS.3116 or kb|g.32213.CDS.2432)) or ((kb|g.32213.CDS.373))

15. ATP:3-phospho-D-glycerate 1-phosphotransferase, EC 2.7.2.3
   ATP + 3-Phosphoglycerate <=> ADP + 1,3-Bisphospho-D-glycerate  (cytosol_0)
   Genes: kb|g.32213.CDS.3288

16. D-Glyceraldehyde-3-phosphate:NAD+ oxidoreductase(phosphorylating), EC 1.2.1.12, 1.2.1.59
   NAD + Phosphate + Glyceraldehyde3-phosphate <=> NADH + H+ + 1,3-Bisphospho-D-glycerate  (cytosol_0)
   Genes: kb|g.32213.CDS.3460

17. 3 phospho D glycerate 1 2 phosphomutase, EC 5.4.2.1, 5.4.2.4
   H+ + 1,3-Bisphospho-D-glycerate <=> DPG  (cytosol_0)
   Genes: kb|g.32213.CDS.4947 or kb|g.32213.CDS.4864 or kb|g.32213.CDS.2307 or kb|g.32213.CDS.5515 or kb|g.32213.CDS.2591

18. D-Glyceraldehyde-3-phosphate:NADP+ oxidoreductase(phosphorylating), EC 1.2.1.13, 1.2.1.59
   NADPH + H+ + 1,3-Bisphospho-D-glycerate => NADP + Phosphate + Glyceraldehyde3-phosphate  (cytosol_0)
   Genes: kb|g.32213.CDS.2220

19. D glyceraldehyde 3 phosphate aldose ketose isomerase, EC 5.3.1.1
   Glyceraldehyde3-phosphate <=> Glycerone-phosphate  (cytosol_0)
   Genes: kb|g.32213.CDS.2712

20. Ethanol:NAD+ oxidoreductase, EC 1.1.1.1, 1.1.1.71
   NAD + Ethanol <=> NADH + H+ + Acetaldehyde  (cytosol_0)
   Genes: ((kb|g.32213.CDS.2095 or kb|g.32213.CDS.5282)) or ((kb|g.32213.CDS.5282 or kb|g.32213.CDS.2095))

21. Acetaldehyde:NAD+ oxidoreductase, EC 1.2.1.3, 1.2.1.5
   H2O + NAD + Acetaldehyde => NADH + Acetate + 2 H+  (cytosol_0)
   Genes: kb|g.32213.CDS.2738

22. Acetate:CoA ligase (AMP-forming), EC 6.2.1.1
   ATP + CoA + Acetate <=> PPi + AMP + Acetyl-CoA + H+  (cytosol_0)
   Genes: kb|g.32213.CDS.1525

23. alpha-D-Glucose 1-phosphate 1,6-phosphomutase, EC 5.4.2.2, 5.4.2.5
   Glucose-1-phosphate <=> D-glucose-6-phosphate  (cytosol_0)
   Genes: ((kb|g.32213.CDS.3026)) or ((kb|g.32213.CDS.4918))

Subsystem: Glycolysis / Gluconeogenesis